KBase model GCF_000445425.4: Lysine biosynthesis
Organism: Borrelia miyamotoi LB-2001
5 reactions.
The model file names no subsystems; reactions are grouped by the subsystem or pathway that their identifiers have in BiGG, VMH, KEGG or MetaCyc, so a group may be only a fragment of its pathway.

- L-2-Amino-6-oxopimelate → H2O + H+ + tetrahydrodipicolinate in the cytosol. rxn03012 (EC 3.5.99.-), no gene assigned. KEGG R04336.
- NADPH + H+ + Dihydrodipicolinate → NADP + tetrahydrodipicolinate in the cytosol. 2,3,4,5-Tetrahydrodipicolinate:NADP+ oxidoreductase (EC 1.3.1.26), no gene assigned. KEGG R04199.
- H+ + meso-2,6-Diaminopimelate → CO2 + L-Lysine in the cytosol. meso-2,6-diaminoheptanedioate carboxy-lyase (L-lysine-forming) (EC 4.1.1.20), no gene assigned. KEGG R00451.
- ATP + meso-2,6-Diaminopimelate + UDP-N-acetylmuramoyl-L-alanyl-D-glutamate → ADP + Phosphate + H+ + UDP-N-acetylmuramoyl-L-alanyl-D-gamma-glutamyl-meso-2-6-diaminopimelate in the cytosol. UDP-N-acetylmuramoyl-L-alanyl-D-glutamate:(L)-meso-2,6-diaminoheptanedioate gamma-ligase (ADP-forming) (EC 6.3.2.13), no gene assigned. KEGG R02788.
- ATP + Ala-Ala + UDP-N-acetylmuramoyl-L-alanyl-D-gamma-glutamyl-meso-2-6-diaminopimelate → ADP + Phosphate + H+ + UDP-N-acetylmuramoyl-L-alanyl-D-glutamyl-6-carboxy-L-lysyl-D-alanyl- D-alanine in the cytosol. UDP-N-acetylmuramoyl-L-alanyl-D-glutamyl-meso-2,6-diaminoheptanedioate:D-alanyl-D-alanine ligase(ADP-forming) (EC 6.3.2.10, 6.3.2.15), no gene assigned. KEGG R04617.